Transport [c, ce] in Saccharomyces cerevisiae S288C
Subsystem of The Consensus Genome-Scale Metabolic Model of Yeast (hongzhonglu/digital_cell_course), a genome-scale metabolic model of Saccharomyces cerevisiae S288C. It holds 31 reactions and 8 genes.

reaction | equation | compartment | EC | gene rule | PMID
r_1543: (1->3)-beta-D-glucan transport | (1->3)-beta-D-glucan [cell envelope] <=> (1->3)-beta-D-glucan [cytoplasm] | several | - | - | -
r_1684: choline transport | choline [cell envelope] <=> choline [cytoplasm] | several | - | HNM1 [YGL077C] or PNS1 [YOR161C] | -
r_3601: ATP transport, cytoplasm-cell envelope | ATP [cytoplasm] <=> ATP [cell envelope] | several | - | - | -
r_3602: ADP transport, cytoplasm-cell envelope | ADP [cytoplasm] <=> ADP [cell envelope] | several | - | - | -
r_3603: H+ transport, cytoplasm-cell envelope | H+ [cytoplasm] <=> H+ [cell envelope] | several | - | - | -
r_3604: H2O transport, cytoplasm-cell envelope | H2O [cytoplasm] <=> H2O [cell envelope] | several | - | AQY2 [YLL052C] or YLL053C or AQY1 [YPR192W] | -
r_3605: phosphate transport, cytoplasm-cell envelope | phosphate [cytoplasm] <=> phosphate [cell envelope] | several | - | PHO87 [YCR037C] or PHO90 [YJL198W] or PHO84 [YML123C] | -
r_3608: palmitate transport, cell envelope-cytoplasm | palmitate [cell envelope] <=> palmitate [cytoplasm] | several | - | - | -
r_3609: palmitoleate transport, cell envelope-cytoplasm | palmitoleate [cell envelope] <=> palmitoleate [cytoplasm] | several | - | - | -
r_3610: stearate transport, cell envelope-cytoplasm | stearate [cell envelope] <=> stearate [cytoplasm] | several | - | - | -
r_3611: oleate transport, cell envelope-cytoplasm | oleate [cell envelope] <=> oleate [cytoplasm] | several | - | - | -
r_3612: icosanoyl-CoA transport, cell envelope-cytoplasm | icosanoyl-CoA [cell envelope] <=> icosanoyl-CoA [cytoplasm] | several | - | - | -
r_3613: docosanoyl-CoA transport, cell envelope-cytoplasm | docosanoyl-CoA [cell envelope] <=> docosanoyl-CoA [cytoplasm] | several | - | - | -
r_3614: tetracosanoyl-CoA transport, cell envelope-cytoplasm | tetracosanoyl-CoA [cell envelope] <=> tetracosanoyl-CoA [cytoplasm] | several | - | - | -
r_3615: hexacosanoyl-CoA transport, cell envelope-cytoplasm | hexacosanoyl-CoA [cell envelope] <=> hexacosanoyl-CoA [cytoplasm] | several | - | - | -
r_3616: 1-phosphatidyl-1D-myo-inositol 4,5-bisphosphate (1-16:0, 2-16:1) transport, cell envelope-cytoplasm | 1-phosphatidyl-1D-myo-inositol 4,5-bisphosphate (1-16:0, 2-16:1) [cell envelope] <=> 1-phosphatidyl-1D-myo-inositol 4,5-bisphosphate (1-16:0, 2-16:1) [cytoplasm] | several | - | - | -
r_3617: 1-phosphatidyl-1D-myo-inositol 4,5-bisphosphate (1-16:1, 2-16:1) transport, cell envelope-cytoplasm | 1-phosphatidyl-1D-myo-inositol 4,5-bisphosphate (1-16:1, 2-16:1) [cell envelope] <=> 1-phosphatidyl-1D-myo-inositol 4,5-bisphosphate (1-16:1, 2-16:1) [cytoplasm] | several | - | - | -
r_3618: 1-phosphatidyl-1D-myo-inositol 4,5-bisphosphate (1-18:0, 2-16:1) transport, cell envelope-cytoplasm | 1-phosphatidyl-1D-myo-inositol 4,5-bisphosphate (1-18:0, 2-16:1) [cell envelope] <=> 1-phosphatidyl-1D-myo-inositol 4,5-bisphosphate (1-18:0, 2-16:1) [cytoplasm] | several | - | - | -
r_3619: 1-phosphatidyl-1D-myo-inositol 4,5-bisphosphate (1-18:1, 2-16:1) transport, cell envelope-cytoplasm | 1-phosphatidyl-1D-myo-inositol 4,5-bisphosphate (1-18:1, 2-16:1) [cell envelope] <=> 1-phosphatidyl-1D-myo-inositol 4,5-bisphosphate (1-18:1, 2-16:1) [cytoplasm] | several | - | - | -
r_3620: 1-phosphatidyl-1D-myo-inositol 4,5-bisphosphate (1-16:0, 2-18:1) transport, cell envelope-cytoplasm | 1-phosphatidyl-1D-myo-inositol 4,5-bisphosphate (1-16:0, 2-18:1) [cell envelope] <=> 1-phosphatidyl-1D-myo-inositol 4,5-bisphosphate (1-16:0, 2-18:1) [cytoplasm] | several | - | - | -
r_3621: 1-phosphatidyl-1D-myo-inositol 4,5-bisphosphate (1-16:1, 2-18:1) transport, cell envelope-cytoplasm | 1-phosphatidyl-1D-myo-inositol 4,5-bisphosphate (1-16:1, 2-18:1) [cell envelope] <=> 1-phosphatidyl-1D-myo-inositol 4,5-bisphosphate (1-16:1, 2-18:1) [cytoplasm] | several | - | - | -
r_3622: 1-phosphatidyl-1D-myo-inositol 4,5-bisphosphate (1-18:0, 2-18:1) transport, cell envelope-cytoplasm | 1-phosphatidyl-1D-myo-inositol 4,5-bisphosphate (1-18:0, 2-18:1) [cell envelope] <=> 1-phosphatidyl-1D-myo-inositol 4,5-bisphosphate (1-18:0, 2-18:1) [cytoplasm] | several | - | - | -
r_3623: 1-phosphatidyl-1D-myo-inositol 4,5-bisphosphate (1-18:1, 2-18:1) transport, cell envelope-cytoplasm | 1-phosphatidyl-1D-myo-inositol 4,5-bisphosphate (1-18:1, 2-18:1) [cell envelope] <=> 1-phosphatidyl-1D-myo-inositol 4,5-bisphosphate (1-18:1, 2-18:1) [cytoplasm] | several | - | - | -
r_3624: 1-phosphatidyl-1D-myo-inositol 4-phosphate (1-16:0, 2-16:1) transport, cell envelope-cytoplasm | 1-phosphatidyl-1D-myo-inositol 4-phosphate (1-16:0, 2-16:1) [cell envelope] <=> 1-phosphatidyl-1D-myo-inositol 4-phosphate (1-16:0, 2-16:1) [cytoplasm] | several | - | - | -
r_3625: 1-phosphatidyl-1D-myo-inositol 4-phosphate (1-16:1, 2-16:1) transport, cell envelope-cytoplasm | 1-phosphatidyl-1D-myo-inositol 4-phosphate (1-16:1, 2-16:1) [cell envelope] <=> 1-phosphatidyl-1D-myo-inositol 4-phosphate (1-16:1, 2-16:1) [cytoplasm] | several | - | - | -
r_3626: 1-phosphatidyl-1D-myo-inositol 4-phosphate (1-18:0, 2-16:1) transport, cell envelope-cytoplasm | 1-phosphatidyl-1D-myo-inositol 4-phosphate (1-18:0, 2-16:1) [cell envelope] <=> 1-phosphatidyl-1D-myo-inositol 4-phosphate (1-18:0, 2-16:1) [cytoplasm] | several | - | - | -
r_3627: 1-phosphatidyl-1D-myo-inositol 4-phosphate (1-18:1, 2-16:1) transport, cell envelope-cytoplasm | 1-phosphatidyl-1D-myo-inositol 4-phosphate (1-18:1, 2-16:1) [cell envelope] <=> 1-phosphatidyl-1D-myo-inositol 4-phosphate (1-18:1, 2-16:1) [cytoplasm] | several | - | - | -
r_3628: 1-phosphatidyl-1D-myo-inositol 4-phosphate (1-16:0, 2-18:1) transport, cell envelope-cytoplasm | 1-phosphatidyl-1D-myo-inositol 4-phosphate (1-16:0, 2-18:1) [cell envelope] <=> 1-phosphatidyl-1D-myo-inositol 4-phosphate (1-16:0, 2-18:1) [cytoplasm] | several | - | - | -
r_3629: 1-phosphatidyl-1D-myo-inositol 4-phosphate (1-16:1, 2-18:1) transport, cell envelope-cytoplasm | 1-phosphatidyl-1D-myo-inositol 4-phosphate (1-16:1, 2-18:1) [cell envelope] <=> 1-phosphatidyl-1D-myo-inositol 4-phosphate (1-16:1, 2-18:1) [cytoplasm] | several | - | - | -
r_3630: 1-phosphatidyl-1D-myo-inositol 4-phosphate (1-18:0, 2-18:1) transport, cell envelope-cytoplasm | 1-phosphatidyl-1D-myo-inositol 4-phosphate (1-18:0, 2-18:1) [cell envelope] <=> 1-phosphatidyl-1D-myo-inositol 4-phosphate (1-18:0, 2-18:1) [cytoplasm] | several | - | - | -
r_3631: 1-phosphatidyl-1D-myo-inositol 4-phosphate (1-18:1, 2-18:1) transport, cell envelope-cytoplasm | 1-phosphatidyl-1D-myo-inositol 4-phosphate (1-18:1, 2-18:1) [cell envelope] <=> 1-phosphatidyl-1D-myo-inositol 4-phosphate (1-18:1, 2-18:1) [cytoplasm] | several | - | - | -